One subsystem of mitoMAP (BondonMickael/M_xanthus-E_coli-Predation), a genome-scale metabolic model of Mus musculus: 7 reactions and 10 genes.

1. r0514 Folate + NADPH + H+ --> Dihydrofolate + NADP+, EC 1.5.1.3
   NADPH + Folate <-> NADP + Dihydrofolate  (mitochondrion)
   Genes: Dhfr or ENSG00000178700

2. r0226 Dihydrofolate + NADPH + H+ --> Tetrahydrofolate + NADP+, EC 1.5.1.3
   H + NADPH + Dihydrofolate <-> NADP + Tetrahydrofolate  (mitochondrion)
   Genes: Dhfr or ENSG00000178700

3. FTHFLm Tetrahydrofolate + Formate + ATP --> ADP + Orthophosphate + 10-Formyltetrahydrofolate, EC 6.3.4.3
   ATP + Tetrahydrofolate + Formate <-> 10-Formyltetrahydrofolate + ADP + Orthophosphate  (mitochondrion)
   Genes: Mthfd1l or ENSG00000120254

4. MTHFCm 5,10-Methenyltetrahydrofolate + H2O --> 10-Formyltetrahydrofolate + H+, EC 3.5.4.9
   H2O + 5,10-Methenyltetrahydrofolate <-> 10-Formyltetrahydrofolate + H  (mitochondrion)
   Genes: Mthfd2l or Mthfd2 or ENSG00000163738 or ENSG00000065911

5. FTHFDHm mitoMap 10-Formyltetrahydrofolate + NADP+ + H2O --> Tetrahydrofolate + CO2 + NADPH + H+, EC 1.5.1.6
   10-Formyltetrahydrofolate + H2O + NADP -> H + NADPH + CO2 + Tetrahydrofolate  (mitochondrion)
   Genes: Aldh1l2 or ENSG00000136010

6. MTHFDm 5,10-Methylenetetrahydrofolate + NADP+ --> 5,10-Methenyltetrahydrofolate + NADPH, EC 1.5.1.5
   NADP + 5,10-Methylenetetrahydrofolate <-> NADPH + 5,10-Methenyltetrahydrofolate  (mitochondrion)
   Genes: Mthfd2l or ENSG00000163738

7. MTHFD2m 5,10-Methylenetetrahydrofolate + NAD+ --> 5,10-Methenyltetrahydrofolate + NADH, EC 1.5.1.15
   NAD + 5,10-Methylenetetrahydrofolate <-> NADH + 5,10-Methenyltetrahydrofolate  (mitochondrion)
   Genes: Mthfd2l or Mthfd2 or ENSG00000163738 or ENSG00000065911

Subsystem: Folate mitochondrial